gluconeogenesis, glycolysis in an organism or community that the file does not name
Subsystem of ArabidopsisCoreModel (emilpaulitz/PCM), a genome-scale metabolic model of an organism or community that the file does not name. It holds 4 reactions and 9 genes.

- H2O + Phosphoenolpyruvate <=> 2-Phosphoglycerate in the cytosol. Enolase (EC 4.2.1.11), encoded by ENO3 or ENO2.
- 2-Phosphoglycerate <=> (R)-3-phosphoglycerate in the cytosol. PGA mutase (EC 5.4.2.12), encoded by At3g50520 or PGM1 or PGM2.
- ATP + (R)-3-phosphoglycerate <=> ADP + 3-Phospho-D-glyceroyl phosphate in the cytosol. PGA kinase (EC 2.7.2.3), encoded by PGK1 or PGK3.
- Orthophosphate + D-Glyceraldehyde 3-phosphate + NAD+ <=> NADH + 3-Phospho-D-glyceroyl phosphate in the cytosol. GAP dehydrogenase (EC 1.2.1.12), encoded by GAPC1 or GAPC2.